maranas_iVS941_09292015.sbml3 (dengxiao01/model_contorl): Phenylalanine, tyrosine and tryptophan biosynthesis
Organism: Methanosarcina acetivorans C2A
4 reactions and 5 genes.
The model file names no subsystems; reactions are grouped by the subsystem or pathway that their identifiers have in BiGG, VMH, KEGG or MetaCyc, so a group may be only a fragment of its pathway.

1. mnxr103156c3, EC 5.3.1.24
   N-(5-phospho-beta-D-ribosyl)anthranilate → 1-(2-carboxyphenylamino)-1-deoxy-D-ribulose 5-phosphate  (cytoplasm)
   Genes: MA_RS15670 [MA2988]
   Rhea 21540, 21541; KEGG R03509; MetaNetX MNXR103156

2. mnxr103226c3, EC 2.5.1.19
   3-phosphoshikimate + phosphoenolpyruvate ⇌ 5-O-(1-carboxyvinyl)-3-phosphoshikimate + phosphate  (cytoplasm)
   Genes: aroA [MA4544]
   Rhea 21256, 21257; KEGG R03460; MetaNetX MNXR103226

3. mnxr151535c3, EC 4.1.2.8, 4.2.1.20
   2 H(+) + (1S,2R)-1-C-(indol-3-yl)glycerol 3-phosphate → indole + glyceraldehyde 3-phosphate  (cytoplasm)
   Genes: trpA [MA2990]
   MetaNetX MNXR151535

4. mnxr195433c3, EC 4.2.1.118
   3,4-dihydroxybenzoate + H2O ⇌ 3-dehydroshikimate  (cytoplasm)
   Genes: truD [MA3271] or MA_RS20840 [MA3994]
   Rhea 24848, 24849; KEGG R01627; MetaNetX MNXR195433